A KEGG organism pathway
Organism: Bordetella parapertussis 12822 (Prokaryotes > Bacteria > Betaproteobacteria > Bordetella)
Derived from the reference map by orthology, which does not show that the pathway is active here.

Reaction sequence 1:
Step 1: Pyruvate => (S)-2-Acetolactate. (S)-2-Acetolactate + CO2 <=> 2 Pyruvate (R00226, EC 2.2.1.6). Catalysed by acetolactate synthase I/II/III large subunit: BPP0334, BPP0829, BPP1002, ilvG (BPP1210), ilvG (BPP1571), BPP3371, ilvI (BPP3437), BPP4381; acetolactate synthase I/III small subunit: ilvH (BPP3436).
Step 2: (S)-2-Acetolactate <=> 3-Hydroxy-3-methyl-2-oxobutanoic acid (R05071, EC 1.1.1.86). Catalysed by ketol-acid reductoisomerase: ilvC (BPP3435).
Step 3: 3-Hydroxy-3-methyl-2-oxobutanoic acid => (R)-2,3-Dihydroxy-3-methylbutanoate. (R)-2,3-Dihydroxy-3-methylbutanoate + NADP+ <=> 3-Hydroxy-3-methyl-2-oxobutanoic acid + NADPH + H+ (R04440, EC 1.1.1.86). Catalysed by ketol-acid reductoisomerase: ilvC.
Alternative to steps 2-3: (S)-2-Acetolactate => (R)-2,3-Dihydroxy-3-methylbutanoate. (R)-2,3-Dihydroxy-3-methylbutanoate + NADP+ <=> (S)-2-Acetolactate + NADPH + H+ (R04439, EC 1.1.1.86). Catalysed by ketol-acid reductoisomerase: ilvC.
Step 4: (R)-2,3-Dihydroxy-3-methylbutanoate => 3-Methyl-2-oxobutanoic acid. (R)-2,3-Dihydroxy-3-methylbutanoate <=> 3-Methyl-2-oxobutanoic acid + H2O (R04441, EC 4.2.1.9). Catalysed by dihydroxy-acid dehydratase: ilvD (BPP0429), ilvD (BPP1380), ilvD (BPP3770).
Step 5: 3-Methyl-2-oxobutanoic acid <=> L-Valine. L-Valine + 2-Oxoglutarate <=> 3-Methyl-2-oxobutanoic acid + L-Glutamate (R01214, EC 2.6.1.42). Catalysed by branched-chain amino acid aminotransferase: BPP3341, ilvE (BPP3551).
Step 6: New starting compound: 2-Oxobutanoate => (S)-2-Aceto-2-hydroxybutanoate. Pyruvate + 2-Oxobutanoate <=> (S)-2-Aceto-2-hydroxybutanoate + CO2 (R08648, EC 2.2.1.6). Catalysed by acetolactate synthase I/II/III large subunit: BPP0334, BPP0829, BPP1002, ilvG, BPP3371, ilvI, BPP4381; acetolactate synthase I/III small subunit: ilvH.
Step 7: (S)-2-Aceto-2-hydroxybutanoate <=> (R)-3-Hydroxy-3-methyl-2-oxopentanoate (R05069, EC 1.1.1.86). Catalysed by ketol-acid reductoisomerase: ilvC.
Step 8: (R)-3-Hydroxy-3-methyl-2-oxopentanoate => (R)-2,3-Dihydroxy-3-methylpentanoate. (R)-2,3-Dihydroxy-3-methylpentanoate + NADP+ <=> (R)-3-Hydroxy-3-methyl-2-oxopentanoate + NADPH + H+ (R05068, EC 1.1.1.86). Catalysed by ketol-acid reductoisomerase: ilvC.
Step 9: (R)-2,3-Dihydroxy-3-methylpentanoate => (S)-3-Methyl-2-oxopentanoic acid. (R)-2,3-Dihydroxy-3-methylpentanoate <=> (S)-3-Methyl-2-oxopentanoic acid + H2O (R05070, EC 4.2.1.9). Catalysed by dihydroxy-acid dehydratase: ilvD.
Step 10: (S)-3-Methyl-2-oxopentanoic acid <=> L-Isoleucine. L-Isoleucine + 2-Oxoglutarate <=> (S)-3-Methyl-2-oxopentanoic acid + L-Glutamate (R02199, EC 2.6.1.42). Catalysed by branched-chain amino acid aminotransferase: BPP3341, ilvE.

Reaction sequence 2:
Step 1: Oxaloacetate + Acetyl-CoA => Citrate. Citrate + CoA <=> Acetyl-CoA + H2O + Oxaloacetate (R00351, EC 2.3.3.1, 2.3.3.5). Catalysed by citrate synthase: gltA (BPP3225); 2-methylcitrate synthase: prpC (BPP3234).
Step 2: Citrate => Isocitrate. Citrate <=> cis-Aconitate + H2O (R01325, EC 4.2.1.3). Catalysed by aconitate hydratase 2 / 2-methylisocitrate dehydratase: acnB (BPP2400); aconitate hydratase A / 2-methylisocitrate dehydratase: acnA (BPP1126), acnA (BPP2394). Then: Isocitrate <=> cis-Aconitate + H2O (R01900, EC 4.2.1.3). Catalysed by aconitate hydratase 2 / 2-methylisocitrate dehydratase: acnB; aconitate hydratase A / 2-methylisocitrate dehydratase: acnA. Alternatively: Citrate <=> Isocitrate (R01324, EC 4.2.1.3). Catalysed by aconitate hydratase 2 / 2-methylisocitrate dehydratase: acnB; aconitate hydratase A / 2-methylisocitrate dehydratase: acnA.
Step 3: Isocitrate => 2-Oxoglutarate. Isocitrate + NADP+ <=> Oxalosuccinate + NADPH + H+ (R01899, EC 1.1.1.42). Catalysed by isocitrate dehydrogenase: icd (BPP3475). Then: Oxalosuccinate <=> 2-Oxoglutarate + CO2 (R00268, EC 1.1.1.42). Catalysed by isocitrate dehydrogenase: icd. Alternatively: Isocitrate + NADP+ <=> 2-Oxoglutarate + CO2 + NADPH + H+ (R00267, EC 1.1.1.42). Catalysed by isocitrate dehydrogenase: icd.

Reaction sequence 3:
Step 1: L-Glutamate => N-Acetyl-L-glutamate. Acetyl-CoA + L-Glutamate <=> CoA + N-Acetyl-L-glutamate (R00259, EC 2.3.1.1). Catalysed by glutamate N-acetyltransferase / amino-acid N-acetyltransferase: argJ (BPP3953); amino-acid N-acetyltransferase: argA (BPP1704).
Step 2: N-Acetyl-L-glutamate => N-Acetyl-L-glutamate 5-phosphate. ATP + N-Acetyl-L-glutamate <=> ADP + N-Acetyl-L-glutamate 5-phosphate (R02649, EC 2.7.2.8). Catalysed by acetylglutamate kinase: argB (BPP4047).
Step 3: N-Acetyl-L-glutamate 5-phosphate => N-Acetyl-L-glutamate 5-semialdehyde. N-Acetyl-L-glutamate 5-semialdehyde + Orthophosphate + NADP+ <=> N-Acetyl-L-glutamate 5-phosphate + NADPH + H+ (R03443, EC 1.2.1.38). Catalysed by N-acetyl-gamma-glutamyl-phosphate reductase: argC (BPP3882).
Step 4: N-Acetyl-L-glutamate 5-semialdehyde => N-Acetylornithine. N-Acetylornithine + 2-Oxoglutarate <=> N-Acetyl-L-glutamate 5-semialdehyde + L-Glutamate (R02283, EC 2.6.1.11). Catalysed by acetylornithine/N-succinyldiaminopimelate aminotransferase: argD (BPP2543), argM (BPP4365).
Step 5: N-Acetylornithine => L-Ornithine. N-Acetylornithine + H2O <=> Acetate + L-Ornithine (R00669, EC 3.5.1.16). Catalysed by acetylornithine deacetylase: BPP3324. Alternatively: N-Acetylornithine + L-Glutamate <=> L-Ornithine + N-Acetyl-L-glutamate (R02282, EC 2.3.1.35). Catalysed by glutamate N-acetyltransferase / amino-acid N-acetyltransferase: argJ.

Reaction sequence 4:
Step 1: 3-Methyl-2-oxobutanoic acid + Acetyl-CoA => alpha-Isopropylmalate. alpha-Isopropylmalate + CoA <=> Acetyl-CoA + 3-Methyl-2-oxobutanoic acid + H2O (R01213, EC 2.3.3.13). Catalysed by 2-isopropylmalate synthase: leuA (BPP0427), leuA (BPP4338).
Step 2: alpha-Isopropylmalate => (2R,3S)-3-Isopropylmalate. alpha-Isopropylmalate <=> 2-Isopropylmaleate + H2O (R03968, EC 4.2.1.33). Catalysed by 3-isopropylmalate/(R)-2-methylmalate dehydratase large subunit: BPP0560, leuC (BPP1942), BPP3650; 3-isopropylmalate/(R)-2-methylmalate dehydratase small subunit: BPP0559, leuD (BPP1943), leuD (BPP2684), BPP3651. Then: (2R,3S)-3-Isopropylmalate <=> 2-Isopropylmaleate + H2O (R04001, EC 4.2.1.33). Catalysed by 3-isopropylmalate/(R)-2-methylmalate dehydratase large subunit: BPP0560, leuC, BPP3650; 3-isopropylmalate/(R)-2-methylmalate dehydratase small subunit: BPP0559, leuD, BPP3651.
Step 3: (2R,3S)-3-Isopropylmalate => 4-Methyl-2-oxopentanoate. (2R,3S)-3-Isopropylmalate + NAD+ <=> (2S)-2-Isopropyl-3-oxosuccinate + NADH + H+ (R04426, EC 1.1.1.85). Catalysed by 3-isopropylmalate dehydrogenase: leuB (BPP1944). Then: 4-Methyl-2-oxopentanoate + CO2 <=> (2S)-2-Isopropyl-3-oxosuccinate (R01652). Non-enzymatic.

Reaction sequence 5:
Step 1: L-Aspartate => 4-Phospho-L-aspartate. ATP + L-Aspartate <=> ADP + 4-Phospho-L-aspartate (R00480, EC 2.7.2.4). Catalysed by aspartate kinase: ask (BPP2287).
Step 2: 4-Phospho-L-aspartate => L-Aspartate 4-semialdehyde. L-Aspartate 4-semialdehyde + Orthophosphate + NADP+ <=> 4-Phospho-L-aspartate + NADPH + H+ (R02291, EC 1.2.1.11). Catalysed by aspartate-semialdehyde dehydrogenase: asd (BPP1945).
Step 3: L-Aspartate 4-semialdehyde => L-2,4-Diaminobutanoate. L-Glutamate + L-Aspartate 4-semialdehyde <=> 2-Oxoglutarate + L-2,4-Diaminobutanoate (R06977, EC 2.6.1.76). Catalysed by diaminobutyrate-2-oxoglutarate transaminase: ectB (BPP1889).
Step 4: L-2,4-Diaminobutanoate => N(gamma)-Acetyldiaminobutyrate. L-2,4-Diaminobutanoate + Acetyl-CoA <=> N(gamma)-Acetyldiaminobutyrate + CoA (R06978, EC 2.3.1.178). Catalysed by L-2,4-diaminobutyric acid acetyltransferase: ectA (BPP1888).
Step 5: N(gamma)-Acetyldiaminobutyrate => Ectoine. N(gamma)-Acetyldiaminobutyrate <=> H2O + Ectoine (R06979, EC 4.2.1.108). Catalysed by L-ectoine synthase: ectC (BPP1890).

Reaction sequence 6 (genes listed for only part of it):
Step 1: Pyruvate => (R)-2-Methylmalate. Reaction R07399. No gene is listed for this step.
Step 2: (R)-2-Methylmalate => 2-Methylmaleate. (R)-2-Methylmalate <=> 2-Methylmaleate + H2O (R03896, EC 4.2.1.35). Catalysed by 3-isopropylmalate/(R)-2-methylmalate dehydratase large subunit: BPP0560, leuC, BPP3650; 3-isopropylmalate/(R)-2-methylmalate dehydratase small subunit: BPP0559, leuD, BPP3651.
Step 3: 2-Methylmaleate => D-erythro-3-Methylmalate. 2-Methylmaleate + H2O <=> D-erythro-3-Methylmalate (R03898, EC 4.2.1.35). Catalysed by 3-isopropylmalate/(R)-2-methylmalate dehydratase large subunit: BPP0560, leuC, BPP3650; 3-isopropylmalate/(R)-2-methylmalate dehydratase small subunit: BPP0559, leuD, BPP3651.
Step 4: D-erythro-3-Methylmalate => 2-Oxobutanoate. 2-Oxobutanoate + CO2 + NADH + H+ <=> D-erythro-3-Methylmalate + NAD+ (R00994, EC 1.1.1.85). Catalysed by 3-isopropylmalate dehydrogenase: leuB.

Further reactions:
Links 2-Oxoglutarate + L-Phenylalanine and L-Glutamate + Phenylpyruvate. L-Phenylalanine + 2-Oxoglutarate <=> Phenylpyruvate + L-Glutamate (R00694, EC 2.6.1.1). Catalysed by aspartate aminotransferase: aatB (BPP0680), aspC (BPP1801), BPP3169.
Links 2-Oxoglutarate + L-Tyrosine and L-Glutamate + 3-(4-Hydroxyphenyl)pyruvate. L-Tyrosine + 2-Oxoglutarate <=> 3-(4-Hydroxyphenyl)pyruvate + L-Glutamate (R00734, EC 2.6.1.1). Catalysed by aspartate aminotransferase: aatB, aspC, BPP3169.
2-Oxoglutarate => Succinyl-CoA. 2-Oxoglutarate + CoA + NAD+ <=> Succinyl-CoA + CO2 + NADH + H+ (R08549, EC 1.2.1.105). Catalysed by 2-oxoglutarate dehydrogenase E1 component: odhA (BPP3217); dihydrolipoyl dehydrogenase: lpdA (BPP1464), BPP3047, odhL (BPP3215); 2-oxoglutarate dehydrogenase E2 component (dihydrolipoamide succinyltransferase): odhB (BPP3216).
2-Oxoadipate => Glutaryl-CoA. 2-Oxoadipate + CoA + NAD+ <=> Glutaryl-CoA + CO2 + NADH + H+ (R01933, EC 1.2.1.-). Catalysed by dihydrolipoyl dehydrogenase: lpdA, BPP3047, odhL; 2-oxoglutarate dehydrogenase E2 component (dihydrolipoamide succinyltransferase): odhB.
Pyruvate => Acetyl-CoA. Pyruvate + CoA + NAD+ <=> Acetyl-CoA + CO2 + NADH + H+ (R00209, EC 1.2.1.104). Catalysed by pyruvate dehydrogenase E1 component: aceE (BPP1462), aceE (BPP3220); dihydrolipoyl dehydrogenase: lpdA, BPP3047, odhL; pyruvate dehydrogenase E2 component (dihydrolipoyllysine-residue acetyltransferase): aceF (BPP1463).
3-Methyl-2-oxobutanoic acid => 2-Methylpropanoyl-CoA. 3-Methyl-2-oxobutanoic acid + CoA + NAD+ <=> 2-Methylpropanoyl-CoA + CO2 + NADH + H+ (R01210, EC 1.2.1.25). Catalysed by dihydrolipoyl dehydrogenase: lpdA, BPP3047, odhL.
2-Oxobutanoate <=> (S)-2-Aminobutanoate. (S)-2-Aminobutanoate + 2-Oxoglutarate <=> 2-Oxobutanoate + L-Glutamate (R10991, EC 2.6.1.42). Catalysed by branched-chain amino acid aminotransferase: BPP3341, ilvE.
(S)-3-Methyl-2-oxopentanoic acid => (S)-2-Methylbutanoyl-CoA. (S)-3-Methyl-2-oxopentanoic acid + CoA + NAD+ <=> (S)-2-Methylbutanoyl-CoA + CO2 + NADH + H+ (R03171, EC 1.2.1.25). Catalysed by dihydrolipoyl dehydrogenase: lpdA, BPP3047, odhL.
Oxaloacetate <=> L-Aspartate. L-Aspartate + 2-Oxoglutarate <=> Oxaloacetate + L-Glutamate (R00355, EC 2.6.1.1). Catalysed by aspartate aminotransferase: aatB, aspC, BPP3169.
alpha-Isopropylmalate => (2R,3S)-3-Isopropylmalate. (2R,3S)-3-Isopropylmalate <=> alpha-Isopropylmalate (R10170, EC 4.2.1.33). Catalysed by 3-isopropylmalate/(R)-2-methylmalate dehydratase large subunit: BPP0560, leuC, BPP3650; 3-isopropylmalate/(R)-2-methylmalate dehydratase small subunit: BPP0559, leuD, BPP3651.
(2R,3S)-3-Isopropylmalate => 4-Methyl-2-oxopentanoate. (2R,3S)-3-Isopropylmalate + NAD+ <=> 4-Methyl-2-oxopentanoate + CO2 + NADH + H+ (R10052, EC 1.1.1.85). Catalysed by 3-isopropylmalate dehydrogenase: leuB.
4-Methyl-2-oxopentanoate <=> L-Leucine. L-Leucine + 2-Oxoglutarate <=> 4-Methyl-2-oxopentanoate + L-Glutamate (R01090, EC 2.6.1.42). Catalysed by branched-chain amino acid aminotransferase: BPP3341, ilvE.
4-Methyl-2-oxopentanoate => 3-Methylbutanoyl-CoA. 4-Methyl-2-oxopentanoate + CoA + NAD+ <=> 3-Methylbutanoyl-CoA + CO2 + NADH + H+ (R01651, EC 1.2.1.25). Catalysed by dihydrolipoyl dehydrogenase: lpdA, BPP3047, odhL.
L-Alanine <=> Pyruvate. L-Alanine + Glyoxylate <=> Pyruvate + Glycine (R00369, EC 2.6.1.44). Catalysed by alanine-glyoxylate transaminase / serine-glyoxylate transaminase / serine-pyruvate transaminase: BPP4201.
2-(2'-Methylthio)ethylmalic acid <=> 3-(2'-Methylthio)ethylmalic acid (R08620, EC 4.2.1.170). Catalysed by 3-isopropylmalate/(R)-2-methylmalate dehydratase large subunit: BPP0560, leuC, BPP3650.
Links 2-Oxo-5-methylthiopentanoic acid and Homomethionine. 2-Oxo-5-methylthiopentanoic acid + L-Amino acid <=> Homomethionine + 2-Oxo acid (R08622, EC 2.6.1.-). Catalysed by branched-chain amino acid aminotransferase: BPP3341, ilvE.
2-(3'-Methylthio)propylmalic acid <=> 3-(3'-Methylthio)propylmalic acid (R08624, EC 4.2.1.170). Catalysed by 3-isopropylmalate/(R)-2-methylmalate dehydratase large subunit: BPP0560, leuC, BPP3650.
Links 2-Oxo-6-methylthiohexanoic acid and Dihomomethionine. 2-Oxo-6-methylthiohexanoic acid + L-Amino acid <=> Dihomomethionine + 2-Oxo acid (R08626, EC 2.6.1.-). Catalysed by branched-chain amino acid aminotransferase: BPP3341, ilvE.
2-(4'-Methylthio)butylmalic acid <=> 3-(4'-Methylthio)butylmalic acid (R08628, EC 4.2.1.170). Catalysed by 3-isopropylmalate/(R)-2-methylmalate dehydratase large subunit: BPP0560, leuC, BPP3650.
2-(5'-Methylthio)pentylmalic acid <=> 3-(5'-Methylthio)pentylmalic acid (R08634, EC 4.2.1.170). Catalysed by 3-isopropylmalate/(R)-2-methylmalate dehydratase large subunit: BPP0560, leuC, BPP3650.
2-(6'-Methylthio)hexylmalic acid <=> 3-(6'-Methylthio)hexylmalic acid (R08641, EC 4.2.1.170). Catalysed by 3-isopropylmalate/(R)-2-methylmalate dehydratase large subunit: BPP0560, leuC, BPP3650.
2-(7'-Methylthio)heptylmalic acid <=> 3-(7'-Methylthio)heptylmalic acid (R08645, EC 4.2.1.170). Catalysed by 3-isopropylmalate/(R)-2-methylmalate dehydratase large subunit: BPP0560, leuC, BPP3650.

This pathway is 2-Oxocarboxylic acid metabolism - Bordetella parapertussis 12822.
KEGG pathway bpa01210
Class: Pathway map

2-Oxocarboxylic acids, also called 2-oxo acids and alpha-keto acids, are the most elementary set of metabolites that includes pyruvate (2-oxopropanoate), 2-oxobutanoate, oxaloacetate (2-oxosuccinate) and 2-oxoglutarate. This diagram illustrates the architecture of chain extension and modification reaction modules for 2-oxocarboxylic acids. The chain extension module RM001 is a tricarboxylic pathway where acetyl-CoA derived carbon is used to extend the chain length by one. The chain modification modules RM002 (including RM032) and RM033, together with a reductive amination step (RC00006 or RC00036), generate basic and branched-chain amino acids, respectively. The modification module RM030 is used in the biosynthesis of glucosinolates, a class of plant secondary metabolites, for conversion to oxime followed by addition of thio-glucose moiety. Furthermore, the chain extension from 2-oxoadipate to 2-oxosuberate is followed by coenzyme B biosynthesis in methonogenic archaea.

Modules complete in this genome:
Valine/isoleucine biosynthesis, pyruvate => valine / 2-oxobutanoate => isoleucine (M00019)
Ornithine biosynthesis, glutamate => ornithine (M00028)
Ectoine biosynthesis, aspartate => ectoine (M00033)
Citrate cycle, first carbon oxidation, oxaloacetate => 2-oxoglutarate (M00010)
Citrate cycle, second carbon oxidation, 2-oxoglutarate => oxaloacetate (M00011)
Leucine biosynthesis, 2-oxoisovalerate => 2-oxoisocaproate (M00432)
Pyruvate oxidation, pyruvate => acetyl-CoA (M00307)
